One subsystem of 790 (emmaatlls/git_repository_emma), a genome-scale metabolic model of an organism or community that the file does not name: 21 reactions and 34 genes.
The model file names no subsystems; reactions are grouped by the subsystem or pathway that their identifiers have in BiGG, VMH, KEGG or MetaCyc, so a group may be only a fragment of its pathway.

- Betaine aldehyde + H2O + NADP+ -> Glycine betaine + 2 H+ + NADPH in the cytosol. Betaine-aldehyde dehydrogenase (EC 1.2.1.8), encoded by COMOFD_04379 or COMOFD_05102. Rhea 30067, 30068; KEGG R02566; MetaNetX MNXR96238.
- Glycine betaine + H2O + O2 -> N,N-Dimethylglycine + Formaldehyde + Hydrogen peroxide in the cytosol. Glycine betaine demethylase, encoded by COMOFD_05081 and COMOFD_05082.
- N,N-Dimethylglycine + H2O + NAD+ <-> Formaldehyde + H+ + NADH + Sarcosine in the cytosol. Dimethylglycine dehydrogenase, encoded by COMOFD_05075 and COMOFD_05076.
- O2 + Sarcosine + 5,6,7,8-Tetrahydrofolate -> Glycine + Hydrogen peroxide + 5,10-Methylenetetrahydrofolate in the cytosol. Sarcosine oxidase  tetrahydrofolate dependent, encoded by COMOFD_05065 and COMOFD_05066 and COMOFD_05067 and COMOFD_05068.
- Choline sulfate + H2O -> Choline + H+ + Sulfate in the cytosol. CHOLINE-SULFATASE-RXN (EC 3.1.6.6), encoded by COMOFD_05642. Rhea 20820, 20821; KEGG R01028; MetaNetX MNXR96704.
- L-Carnitine + NAD+ -> 3 dehydrocarnitine + H+ + NADH in the cytosol. Carnitine 3 dehydrogenase, encoded by COMOFD_05091.
- 3 dehydrocarnitine + Succinyl-CoA -> 3 dehydrocarnitine coenzyme A + Succinate in the cytosol. 3 oxoacid CoA transferase  Succinyl CoA dehydrocarnitine, encoded by COMOFD_01729 and COMOFD_01730.
- CoA + 3 dehydrocarnitine coenzyme A <-> Acetyl-CoA + Glycine betaine coenzyme A in the cytosol. Glycine betaine CoA C acetyltransferase, encoded by COMOFD_01728 or COMOFD_03545 or COMOFD_05090.
- Glycine betaine coenzyme A + H2O -> CoA + Glycine betaine + H+ in the cytosol. Glycine betaine CoA thioesterase, encoded by COMOFD_05092.
- Putrescine + Pyruvate -> 4-Aminobutanal + L-Alanine in the cytosol. Putrescine Transaminase  pyruvate, encoded by COMOFD_05260.
- Gamma glutamyl gamma delta Aminovalerate acid + H2O -> 5-Aminopentanoate + L-Glutamate in the cytosol. Gamma glutamyl delta amino valeric acid hydrolase, encoded by COMOFD_01181 or COMOFD_03011.
- 1,5-Diaminopentane + ATP + L-Glutamate -> ADP + Gamma glutamyl cadaverine synthase + H+ + Phosphate in the cytosol. Gamma glutamyl cadaverine synthase, encoded by COMOFD_00733 or COMOFD_01681 or COMOFD_02255 or COMOFD_03010 or COMOFD_04176 or COMOFD_05261 or COMOFD_05263.
- Gamma glutamyl cadaverine synthase + H2O + O2 -> Gamma glutamyl delta Aminopentanal + Hydrogen peroxide + Ammonium in the cytosol. Gamma glutamyl cadaverine oxidase, encoded by COMOFD_01463 or COMOFD_01679 or COMOFD_02253 or COMOFD_02993 or COMOFD_05480.
- Gamma glutamyl delta Aminopentanal + H2O + NAD+ <-> Gamma glutamyl gamma delta Aminovalerate acid + 2 H+ + NADH in the cytosol. Gamma glutamyl delta aminovalerate dehydrogenase, encoded by COMOFD_05485.
- 1 3 Diaminopropane + ATP + L-Glutamate -> ADP + Gamma glutamyl diaminopropane + H+ + Phosphate in the cytosol. Gamma glutamyl diaminopropane synthase, encoded by COMOFD_00733 or COMOFD_01681 or COMOFD_02255 or COMOFD_03010 or COMOFD_04176 or COMOFD_05261 or COMOFD_05263.
- Gamma glutamyl diaminopropane + H2O + O2 -> Gamma glutamyl beta Aminopropion aldehyde + Hydrogen peroxide + Ammonium in the cytosol. Gamma glutamyl diaminopropane oxidase, encoded by COMOFD_02993.
- Gamma glutamyl beta Aminopropion aldehyde + H2O + NAD+ <-> Gamma glutamyl gamma beta Aminopropionate + 2 H+ + NADH in the cytosol. Gamma glutamyl beta aminopropionate dehydrogenase, encoded by COMOFD_05485.
- Gamma glutamyl gamma beta Aminopropionate + H2O -> Beta-Alanine + L-Glutamate in the cytosol. Gamma glutamyl beta aminopropionic acid hydrolase, encoded by COMOFD_01181 or COMOFD_03011.
- ATP + L-Glutamate + Spermidine -> ADP + Gamma glutamyl spermidine + H+ + Phosphate in the cytosol. Gamma glutamyl spermidine synthase, encoded by COMOFD_02255.
- Gamma glutamyl spermidine + H2O + O2 -> 1 3 Diaminopropane + Gamma-glutamyl-gamma-butyraldehyde + Hydrogen peroxide in the cytosol. Gamma glutamyl spermidine oxidase, encoded by COMOFD_01463 or COMOFD_01679 or COMOFD_02253 or COMOFD_02993 or COMOFD_05480.
- Gamma-glutamyl-gamma-butyraldehyde + H2O + NAD+ <-> Gamma-glutamyl-gamma aminobutyric acid + 2 H+ + NADH in the cytosol. Gamma glutamyl gamma aminobutyric acid dehydrogenase, encoded by COMOFD_05485.

Subsystem: Alternate Carbon and Nitrogen source, Amines and Polyamines Metabolism